Pyruvate metabolism in Gardnerella vaginalis
Subsystem of 2702.166 (emmamglass/Gardnerella_Pangenome), a genome-scale metabolic model of Gardnerella vaginalis. It holds 4 reactions and 4 genes.
The model file names no subsystems; reactions are grouped by the subsystem or pathway that their identifiers have in BiGG, VMH, KEGG or MetaCyc, so a group may be only a fragment of its pathway.
Gene identifiers with a prefix, such as gvg:HMPREF0421_20633, appear to be sequence matches in KEGG and can belong to other species.

reaction | equation | compartment | EC | gene rule | PMID
rxn34258_c: Pyruvate Formate Lyase | CoA + Pyruvate <-> Acetyl-CoA + Formate | cytosol | 2.3.1.54 | gvg:HMPREF0421_20633 | -
rxn01667_c: NTP:pyruvate O2-phosphotransferase | NTP + Pyruvate <-> NDP + Phosphoenolpyruvate + H+ | cytosol | 2.7.1.40 | gvh:HMPREF9231_0596 | -
rxn32421_c: Phosphoenolpyruvate Carboxylase | H2O + CO2 + Phosphoenolpyruvate <-> Phosphate + Oxaloacetate + H+ | cytosol | 4.1.1.31 | gvh:HMPREF9231_0029 | -
rxn33079_c: Glyoxalase Ii | (R)-S-Lactoylglutathione + H2O <-> D-Lactate + GSH + H+ | cytosol | 3.1.2.6 | ptt:VY86_02615 | -